Pathway: Teichoic acid biosynthesis - Saccharolobus islandicus LAL14/1
KEGG pathway sic00552
Organism: Saccharolobus islandicus LAL14/1 (Prokaryotes > Archaea > Thermoproteota > Saccharolobus)
Genes are placed on KEGG's reference pathway by orthology. The organism may not use every step.
Class: Metabolism > Glycan biosynthesis and metabolism

Teichoic acids (TAs) are a class of cell surface glycopolymers found in the cell wall of Gram-positive bacteria. They are anionic polymers consisting of glycerol phosphate (GroP) or ribitol phosphate (RboP) repeat units linked by phosphodiester bonds. There are two types of teichoic acids: wall teichoic acid (WTA), which is attached to peptidoglycan by a disaccharide linkage unit, and lipoteichoic acid (LTA), which is attached to the plasma membrane by the Glc-DAG anchor. The repat units of both WTA and LTA may further be modified by glycosyl residues and/or D-alanine esters, generating structural variations.

Reactions
  di-trans,poly-cis-Undecaprenyl diphosphate => di-trans,poly-cis-Undecaprenyl phosphate. di-trans,poly-cis-Undecaprenyl diphosphate + H2O <=> di-trans,poly-cis-Undecaprenyl phosphate + Orthophosphate (R05627, EC 3.6.1.27). Catalysed by undecaprenyl-diphosphatase: SiL_0677, SiL_0679.
